A KEGG organism pathway
Organism: Acidocella sp. MX-AZ03 (Prokaryotes > Bacteria > Alphaproteobacteria > Acidocella)
Genes are placed on KEGG's reference pathway by orthology. The organism may not use every step.

## Reaction sequence 1 (genes listed for only part of it)
(1) Acetyl-CoA => Malonyl-CoA. ATP + Acetyl-CoA + HCO3- <=> ADP + Orthophosphate + Malonyl-CoA (R00742, EC 6.4.1.2). Catalysed by acetyl-CoA carboxylase, biotin carboxylase subunit: accC (GT370_17095); acetyl-CoA carboxylase carboxyl transferase subunit beta: accD (GT370_17465); acetyl-CoA/propionyl-CoA/long-chain acyl-CoA carboxylase, biotin carboxylase, biotin carboxyl carrier protein: GT370_19190.
(2) Malonyl-CoA => Malonyl-[acyl-carrier protein]. Malonyl-CoA + Acyl-carrier protein <=> CoA + Malonyl-[acyl-carrier protein] (R01626, EC 2.3.1.39). Catalysed by [acyl-carrier-protein] S-malonyltransferase: GT370_12630, fabD (GT370_16555).
(3) From the substrate of step 1: Acetyl-CoA => Acetyl-[acyl-carrier protein]. Reaction R01624. No gene is listed for this step.
(4) Acetyl-[acyl-carrier protein] + Malonyl-[acyl-carrier protein] => Acetoacetyl-[acp]. Acetyl-[acyl-carrier protein] + Malonyl-[acyl-carrier protein] <=> Acetoacetyl-[acp] + CO2 + Acyl-carrier protein (R04355, EC 2.3.1.179). Catalysed by 3-oxoacyl-[acyl-carrier-protein] synthase II: fabF (GT370_16570).
* Alternative to steps 3-4: Acetyl-CoA + Malonyl-[acyl-carrier protein] => Acetoacetyl-[acp]. Acetyl-CoA + Malonyl-[acyl-carrier protein] <=> Acetoacetyl-[acp] + CoA + CO2 (R10707, EC 2.3.1.180). Catalysed by 3-oxoacyl-[acyl-carrier-protein] synthase III: GT370_04870.

## Further reactions
* Acetoacetyl-[acp] => (3R)-3-Hydroxybutanoyl-[acyl-carrier protein]. (3R)-3-Hydroxybutanoyl-[acyl-carrier protein] + NADP+ <=> Acetoacetyl-[acp] + NADPH + H+ (R04533, EC 1.1.1.100). Catalysed by 3-oxoacyl-[acyl-carrier protein] reductase: GT370_10415, fabG (GT370_16560).
* (3R)-3-Hydroxybutanoyl-[acyl-carrier protein] => But-2-enoyl-[acyl-carrier protein]. (3R)-3-Hydroxybutanoyl-[acyl-carrier protein] <=> But-2-enoyl-[acyl-carrier protein] + H2O (R04428, EC 4.2.1.59). Catalysed by 3-hydroxyacyl-[acyl-carrier-protein] dehydratase: fabZ (GT370_06545).
* Butyryl-[acp] + Malonyl-[acyl-carrier protein] => 3-Oxohexanoyl-[acp]. Butyryl-[acp] + Malonyl-[acyl-carrier protein] <=> 3-Oxohexanoyl-[acp] + CO2 + Acyl-carrier protein (R04952, EC 2.3.1.179). Catalysed by 3-oxoacyl-[acyl-carrier-protein] synthase II: fabF.
* 3-Oxohexanoyl-[acp] => (3R)-3-Hydroxyhexanoyl-[acyl-carrier protein]. (3R)-3-Hydroxyhexanoyl-[acyl-carrier protein] + NADP+ <=> 3-Oxohexanoyl-[acp] + NADPH + H+ (R04953, EC 1.1.1.100). Catalysed by 3-oxoacyl-[acyl-carrier protein] reductase: GT370_10415, fabG.
* (3R)-3-Hydroxyhexanoyl-[acyl-carrier protein] => trans-Hex-2-enoyl-[acp]. (3R)-3-Hydroxyhexanoyl-[acyl-carrier protein] <=> trans-Hex-2-enoyl-[acp] + H2O (R04954, EC 4.2.1.59). Catalysed by 3-hydroxyacyl-[acyl-carrier-protein] dehydratase: fabZ.
* Hexanoyl-[acp] + Malonyl-[acyl-carrier protein] => 3-Oxooctanoyl-[acp]. Hexanoyl-[acp] + Malonyl-[acyl-carrier protein] <=> 3-Oxooctanoyl-[acp] + CO2 + Acyl-carrier protein (R04957, EC 2.3.1.179). Catalysed by 3-oxoacyl-[acyl-carrier-protein] synthase II: fabF.
* 3-Oxooctanoyl-[acp] => (3R)-3-Hydroxyoctanoyl-[acyl-carrier protein]. (3R)-3-Hydroxyoctanoyl-[acyl-carrier protein] + NADP+ <=> 3-Oxooctanoyl-[acp] + NADPH + H+ (R04536, EC 1.1.1.100). Catalysed by 3-oxoacyl-[acyl-carrier protein] reductase: GT370_10415, fabG.
* (3R)-3-Hydroxyoctanoyl-[acyl-carrier protein] => trans-Oct-2-enoyl-[acp]. (3R)-3-Hydroxyoctanoyl-[acyl-carrier protein] <=> trans-Oct-2-enoyl-[acp] + H2O (R04537, EC 4.2.1.59). Catalysed by 3-hydroxyacyl-[acyl-carrier-protein] dehydratase: fabZ.
* Octanoyl-[acp] + Malonyl-[acyl-carrier protein] => 3-Oxodecanoyl-[acp]. Octanoyl-[acp] + Malonyl-[acyl-carrier protein] <=> 3-Oxodecanoyl-[acp] + CO2 + Acyl-carrier protein (R04960, EC 2.3.1.179). Catalysed by 3-oxoacyl-[acyl-carrier-protein] synthase II: fabF.
* 3-Oxodecanoyl-[acp] => (3R)-3-Hydroxydecanoyl-[acyl-carrier protein]. (3R)-3-Hydroxydecanoyl-[acyl-carrier protein] + NADP+ <=> 3-Oxodecanoyl-[acp] + NADPH (R04534, EC 1.1.1.100). Catalysed by 3-oxoacyl-[acyl-carrier protein] reductase: GT370_10415, fabG.
* (3R)-3-Hydroxydecanoyl-[acyl-carrier protein] => trans-Dec-2-enoyl-[acp]. (3R)-3-Hydroxydecanoyl-[acyl-carrier protein] <=> trans-Dec-2-enoyl-[acp] + H2O (R04535, EC 4.2.1.59). Catalysed by 3-hydroxyacyl-[acyl-carrier-protein] dehydratase: fabZ.
* Decanoyl-[acp] + Malonyl-[acyl-carrier protein] => 3-Oxododecanoyl-[acp]. Decanoyl-[acp] + Malonyl-[acyl-carrier protein] <=> 3-Oxododecanoyl-[acp] + CO2 + Acyl-carrier protein (R04963, EC 2.3.1.179). Catalysed by 3-oxoacyl-[acyl-carrier-protein] synthase II: fabF.
* 3-Oxododecanoyl-[acp] => (3R)-3-Hydroxydodecanoyl-[acyl-carrier protein]. (3R)-3-Hydroxydodecanoyl-[acyl-carrier protein] + NADP+ <=> 3-Oxododecanoyl-[acp] + NADPH + H+ (R04964, EC 1.1.1.100). Catalysed by 3-oxoacyl-[acyl-carrier protein] reductase: GT370_10415, fabG.
* (3R)-3-Hydroxydodecanoyl-[acyl-carrier protein] => trans-Dodec-2-enoyl-[acp]. (3R)-3-Hydroxydodecanoyl-[acyl-carrier protein] <=> trans-Dodec-2-enoyl-[acp] + H2O (R04965, EC 4.2.1.59). Catalysed by 3-hydroxyacyl-[acyl-carrier-protein] dehydratase: fabZ.
* Dodecanoyl-[acyl-carrier protein] + Malonyl-[acyl-carrier protein] => 3-Oxotetradecanoyl-[acp]. Dodecanoyl-[acyl-carrier protein] + Malonyl-[acyl-carrier protein] <=> 3-Oxotetradecanoyl-[acp] + CO2 + Acyl-carrier protein (R04726, EC 2.3.1.179). Catalysed by 3-oxoacyl-[acyl-carrier-protein] synthase II: fabF.
* 3-Oxotetradecanoyl-[acp] => (3R)-3-Hydroxytetradecanoyl-[acyl-carrier protein]. (3R)-3-Hydroxytetradecanoyl-[acyl-carrier protein] + NADP+ <=> 3-Oxotetradecanoyl-[acp] + NADPH + H+ (R04566, EC 1.1.1.100). Catalysed by 3-oxoacyl-[acyl-carrier protein] reductase: GT370_10415, fabG.
* (3R)-3-Hydroxytetradecanoyl-[acyl-carrier protein] => trans-Tetradec-2-enoyl-[acp]. (3R)-3-Hydroxytetradecanoyl-[acyl-carrier protein] <=> trans-Tetradec-2-enoyl-[acp] + H2O (R04568, EC 4.2.1.59). Catalysed by 3-hydroxyacyl-[acyl-carrier-protein] dehydratase: fabZ.
* Tetradecanoyl-[acp] + Malonyl-[acyl-carrier protein] => 3-Oxohexadecanoyl-[acp]. Tetradecanoyl-[acp] + Malonyl-[acyl-carrier protein] <=> 3-Oxohexadecanoyl-[acp] + CO2 + Acyl-carrier protein (R04968, EC 2.3.1.179). Catalysed by 3-oxoacyl-[acyl-carrier-protein] synthase II: fabF.
* 3-Oxohexadecanoyl-[acp] => (3R)-3-Hydroxypalmitoyl-[acyl-carrier protein]. (3R)-3-Hydroxypalmitoyl-[acyl-carrier protein] + NADP+ <=> 3-Oxohexadecanoyl-[acp] + NADPH + H+ (R04543, EC 1.1.1.100). Catalysed by 3-oxoacyl-[acyl-carrier protein] reductase: GT370_10415, fabG.
* (3R)-3-Hydroxypalmitoyl-[acyl-carrier protein] => trans-Hexadec-2-enoyl-[acp]. (3R)-3-Hydroxypalmitoyl-[acyl-carrier protein] <=> trans-Hexadec-2-enoyl-[acp] + H2O (R04544, EC 4.2.1.59). Catalysed by 3-hydroxyacyl-[acyl-carrier-protein] dehydratase: fabZ.
* trans-Hexadec-2-enoyl-CoA <=> (S)-3-Hydroxyhexadecanoyl-CoA. (S)-3-Hydroxyhexadecanoyl-CoA <=> trans-Hexadec-2-enoyl-CoA + H2O (R04738, EC 4.2.1.17). Catalysed by enoyl-CoA hydratase: GT370_03235.
* 3-Oxopalmitoyl-CoA <=> Tetradecanoyl-CoA + Acetyl-CoA. Tetradecanoyl-CoA + Acetyl-CoA <=> CoA + 3-Oxopalmitoyl-CoA (R03991, EC 2.3.1.16). Catalysed by acetyl-CoA acyltransferase: GT370_03120.
* trans-Tetradec-2-enoyl-CoA <=> (S)-3-Hydroxytetradecanoyl-CoA. (S)-3-Hydroxytetradecanoyl-CoA <=> trans-Tetradec-2-enoyl-CoA + H2O (R04740, EC 4.2.1.17). Catalysed by enoyl-CoA hydratase: GT370_03235.
* 3-Oxotetradecanoyl-CoA <=> Lauroyl-CoA + Acetyl-CoA. Lauroyl-CoA + Acetyl-CoA <=> CoA + 3-Oxotetradecanoyl-CoA (R03858, EC 2.3.1.16). Catalysed by acetyl-CoA acyltransferase: GT370_03120.
* 2-trans-Dodecenoyl-CoA <=> (S)-3-Hydroxydodecanoyl-CoA. (S)-3-Hydroxydodecanoyl-CoA <=> 2-trans-Dodecenoyl-CoA + H2O (R04170, EC 4.2.1.17). Catalysed by enoyl-CoA hydratase: GT370_03235.
* 3-Oxododecanoyl-CoA <=> Decanoyl-CoA + Acetyl-CoA. Decanoyl-CoA + Acetyl-CoA <=> CoA + 3-Oxododecanoyl-CoA (R04742, EC 2.3.1.16). Catalysed by acetyl-CoA acyltransferase: GT370_03120.
* trans-Dec-2-enoyl-CoA <=> (S)-Hydroxydecanoyl-CoA. (S)-Hydroxydecanoyl-CoA <=> trans-Dec-2-enoyl-CoA + H2O (R04744, EC 4.2.1.17). Catalysed by enoyl-CoA hydratase: GT370_03235.
* 3-Oxodecanoyl-CoA <=> Octanoyl-CoA + Acetyl-CoA. Octanoyl-CoA + Acetyl-CoA <=> CoA + 3-Oxodecanoyl-CoA (R03778, EC 2.3.1.16). Catalysed by acetyl-CoA acyltransferase: GT370_03120.
* trans-Oct-2-enoyl-CoA <=> (S)-3-Hydroxyoctanoyl-CoA. (S)-3-Hydroxyoctanoyl-CoA <=> trans-Oct-2-enoyl-CoA + H2O (R04746, EC 4.2.1.17). Catalysed by enoyl-CoA hydratase: GT370_03235.
* 3-Oxooctanoyl-CoA <=> Hexanoyl-CoA + Acetyl-CoA. Hexanoyl-CoA + Acetyl-CoA <=> CoA + 3-Oxooctanoyl-CoA (R04747, EC 2.3.1.16). Catalysed by acetyl-CoA acyltransferase: GT370_03120.
* trans-Hex-2-enoyl-CoA <=> (S)-Hydroxyhexanoyl-CoA. (S)-Hydroxyhexanoyl-CoA <=> trans-Hex-2-enoyl-CoA + H2O (R04749, EC 4.2.1.17). Catalysed by enoyl-CoA hydratase: GT370_03235.
* 3-Oxohexanoyl-CoA <=> Butanoyl-CoA + Acetyl-CoA. Acetyl-CoA + Butanoyl-CoA <=> CoA + 3-Oxohexanoyl-CoA (R01177, EC 2.3.1.16, 2.3.1.9). Catalysed by acetyl-CoA C-acetyltransferase: GT370_19835; acetyl-CoA acyltransferase: GT370_03120.
* Crotonoyl-CoA <=> (S)-3-Hydroxybutanoyl-CoA. (S)-3-Hydroxybutanoyl-CoA <=> Crotonoyl-CoA + H2O (R03026, EC 4.2.1.17). Catalysed by enoyl-CoA hydratase: GT370_03235.
* Acetoacetyl-CoA <=> Acetyl-CoA. 2 Acetyl-CoA <=> CoA + Acetoacetyl-CoA (R00238, EC 2.3.1.16, 2.3.1.9). Catalysed by acetyl-CoA C-acetyltransferase: GT370_19835; acetyl-CoA acyltransferase: GT370_03120.
* Hexadecanoyl-[acp] => 3-Oxostearoyl-[acp]. Hexadecanoyl-[acp] + Malonyl-[acyl-carrier protein] <=> 3-Oxostearoyl-[acp] + Acyl-carrier protein + CO2 (R07762, EC 2.3.1.179). Catalysed by 3-oxoacyl-[acyl-carrier-protein] synthase II: fabF.
* 3-Oxostearoyl-[acp] => (3R)-3-Hydroxyoctadecanoyl-[acyl-carrier protein]. 3-Oxostearoyl-[acp] + NADPH + H+ <=> (3R)-3-Hydroxyoctadecanoyl-[acyl-carrier protein] + NADP+ (R07763, EC 1.1.1.100). Catalysed by 3-oxoacyl-[acyl-carrier protein] reductase: GT370_10415, fabG.
* (3R)-3-Hydroxyoctadecanoyl-[acyl-carrier protein] => (2E)-Octadecenoyl-[acp]. (3R)-3-Hydroxyoctadecanoyl-[acyl-carrier protein] <=> (2E)-Octadecenoyl-[acp] + H2O (R07764, EC 2.3.1.-, 4.2.1.-). Catalysed by 3-hydroxyacyl-[acyl-carrier-protein] dehydratase: fabZ.

The pathway described above: Fatty acid metabolism - Acidocella sp. MX-AZ03
KEGG pathway acim01212
Class: Pathway map
